Aminobenzoate degradation in an organism or community that the file does not name
Subsystem of HOT1A3_NCBI_EC_numbers_nogap_model_SEED_model (wosnat/HOT1A3-model), a genome-scale metabolic model of an organism or community that the file does not name. It holds 3 reactions and 9 genes.
The model file names no subsystems; reactions are grouped by the subsystem or pathway that their identifiers have in BiGG, VMH, KEGG or MetaCyc, so a group may be only a fragment of its pathway.

- H2O + Benzamide => NH3 + Benzoate in the cytosol_0. Acylamide aminohydrolase (EC 3.5.1.4), encoded by ACZ81_RS07900 or ACZ81_RS19175.
- CoA + 3-Hydroxy-5-oxohexanoyl-CoA <=> Acetyl-CoA + H+ + (S)-3-Hydroxybutyryl-CoA in the cytosol_0. rxn07624 (EC 2.3.1.-), encoded by ACZ81_RS10455 or ACZ81_RS05590 or ACZ81_RS04785 or ACZ81_RS05380 or ACZ81_RS13925 or ACZ81_RS13790.
- H2O + 4-Nitrophenyl phosphate => Phosphate + PNP in the cytosol_0. 4-Nitrophenyl phosphate phosphohydrolase (EC 3.1.3.1, 3.1.3.2, 3.1.3.41), encoded by ACZ81_RS13675.